One subsystem of 392021.5 (emmamglass/PATHGENN), a genome-scale metabolic model of Rickettsia rickettsii str. 'Sheila Smith': 3 reactions.
The model file names no subsystems; reactions are grouped by the subsystem or pathway that their identifiers have in BiGG, VMH, KEGG or MetaCyc, so a group may be only a fragment of its pathway.

1. Phosphoribosyladenosine Monophosphate Cyclohydrolase, EC 3.5.4.19
   H2O + Phosphoribosyl-AMP <-> phosphoribosylformiminoaicar-phosphate  (cytosol)

2. N-(5'-Phospho-D-Ribosylformimino)-5-Amino-1- (5''-Phospho-D-Ribosyl)-4-Imidazolecarboxamide Ketol-Isomerase, EC 5.3.1.16
   phosphoribosylformiminoaicar-phosphate <-> phosphoribulosylformimino-AICAR-phosphate  (cytosol)

3. L-Histidine Carboxy-Lyase (Histamine-Forming), EC 4.1.1.22, 4.1.1.28
   H+ + L-Histidine -> Histamine + CO2  (cytosol)

Subsystem: Histidine metabolism